KBase model GCF_000011965.2: Pentose and glucuronate interconversions
Organism: Ruegeria pomeroyi DSS-3
6 reactions and 7 genes.
The model file names no subsystems; reactions are grouped by the subsystem or pathway that their identifiers have in BiGG, VMH, KEGG or MetaCyc, so a group may be only a fragment of its pathway.

reaction | equation | compartment | EC | gene rule | PMID
rxn01044_c0: D-xylose aldose-ketose-isomerase | Xylose <=> D-Lyxulose | cytosol | 5.3.1.5 | SPO_RS04315 | -
rxn01199_c0: ATP:D-xylulose 5-phosphotransferase | ATP + D-Lyxulose <=> ADP + H+ + D-Xylulose5-phosphate | cytosol | 2.7.1.17 | SPO_RS04310 | -
rxn01753_c0: D-Xylonate hydro-lyase | D-Xylonate => H2O + 2-Dehydro-3-deoxy-D-xylonate | cytosol | 4.2.1.82 | SPO_RS12245 | -
rxn00196_c0: 2,5-dioxopentanoate:NADP+ 5-oxidoreductase | H2O + NADP + 2,5-Dioxopentanoate => NADPH + 2-Oxoglutarate + 2 H+ | cytosol | 1.2.1.26, 1.2.1.3 | SPO_RS21135 and SPO_RS21050 | -
rxn01775_c0: D-Mannonate:NAD+ 5-oxidoreductase | NAD + D-Mannonate <=> NADH + H+ + D-Fructuronate | cytosol | 1.1.1.57 | SPO_RS08775 | -
rxn03885_c0: D-mannonate hydro-lyase | D-Mannonate => H2O + 2-keto-3-deoxygluconate | cytosol | 4.2.1.8 | SPO_RS08770 | -